2-Oxocarboxylic acid metabolism - Leptospira kobayashii
KEGG pathway lkb01210
Organism: Leptospira kobayashii (Prokaryotes > Bacteria > Spirochaetota > Leptospira)
Derived from the reference map by orthology, which does not show that the pathway is active here.
Class: Pathway map

2-Oxocarboxylic acids, also called 2-oxo acids and alpha-keto acids, are the most elementary set of metabolites that includes pyruvate (2-oxopropanoate), 2-oxobutanoate, oxaloacetate (2-oxosuccinate) and 2-oxoglutarate. This diagram illustrates the architecture of chain extension and modification reaction modules for 2-oxocarboxylic acids. The chain extension module RM001 is a tricarboxylic pathway where acetyl-CoA derived carbon is used to extend the chain length by one. The chain modification modules RM002 (including RM032) and RM033, together with a reductive amination step (RC00006 or RC00036), generate basic and branched-chain amino acids, respectively. The modification module RM030 is used in the biosynthesis of glucosinolates, a class of plant secondary metabolites, for conversion to oxime followed by addition of thio-glucose moiety. Furthermore, the chain extension from 2-oxoadipate to 2-oxosuberate is followed by coenzyme B biosynthesis in methonogenic archaea.

Valine/isoleucine biosynthesis, pyruvate => valine / 2-oxobutanoate => isoleucine (module M00019, complete in this genome):
Step 1: Pyruvate => (S)-2-Acetolactate. (S)-2-Acetolactate + CO2 <=> 2 Pyruvate (R00226, EC 2.2.1.6). Catalysed by acetolactate synthase I/II/III large subunit: ilvB_1 (LPTSP3_g24240), ilvB_2 (LPTSP3_g27600); acetolactate synthase I/III small subunit: ilvH (LPTSP3_g24230).
Step 2: (S)-2-Acetolactate <=> 3-Hydroxy-3-methyl-2-oxobutanoic acid (R05071, EC 1.1.1.86). Catalysed by ketol-acid reductoisomerase: ilvC (LPTSP3_g28670).
Step 3: 3-Hydroxy-3-methyl-2-oxobutanoic acid => (R)-2,3-Dihydroxy-3-methylbutanoate. (R)-2,3-Dihydroxy-3-methylbutanoate + NADP+ <=> 3-Hydroxy-3-methyl-2-oxobutanoic acid + NADPH + H+ (R04440, EC 1.1.1.86). Catalysed by ketol-acid reductoisomerase: ilvC.
Alternative to steps 2-3: (S)-2-Acetolactate => (R)-2,3-Dihydroxy-3-methylbutanoate. (R)-2,3-Dihydroxy-3-methylbutanoate + NADP+ <=> (S)-2-Acetolactate + NADPH + H+ (R04439, EC 1.1.1.86). Catalysed by ketol-acid reductoisomerase: ilvC.
Step 4: (R)-2,3-Dihydroxy-3-methylbutanoate => 3-Methyl-2-oxobutanoic acid. (R)-2,3-Dihydroxy-3-methylbutanoate <=> 3-Methyl-2-oxobutanoic acid + H2O (R04441, EC 4.2.1.9). Catalysed by dihydroxy-acid dehydratase: ilvD-2 (LPTSP3_g01420), ilvD (LPTSP3_g08780).
Step 5: 3-Methyl-2-oxobutanoic acid <=> L-Valine. L-Valine + 2-Oxoglutarate <=> 3-Methyl-2-oxobutanoic acid + L-Glutamate (R01214, EC 2.6.1.42). Catalysed by branched-chain amino acid aminotransferase: ilvE (LPTSP3_g36080).
Step 6: New starting compound: 2-Oxobutanoate => (S)-2-Aceto-2-hydroxybutanoate. Pyruvate + 2-Oxobutanoate <=> (S)-2-Aceto-2-hydroxybutanoate + CO2 (R08648, EC 2.2.1.6). Catalysed by acetolactate synthase I/II/III large subunit: ilvB_1, ilvB_2; acetolactate synthase I/III small subunit: ilvH.
Step 7: (S)-2-Aceto-2-hydroxybutanoate <=> (R)-3-Hydroxy-3-methyl-2-oxopentanoate (R05069, EC 1.1.1.86). Catalysed by ketol-acid reductoisomerase: ilvC.
Step 8: (R)-3-Hydroxy-3-methyl-2-oxopentanoate => (R)-2,3-Dihydroxy-3-methylpentanoate. (R)-2,3-Dihydroxy-3-methylpentanoate + NADP+ <=> (R)-3-Hydroxy-3-methyl-2-oxopentanoate + NADPH + H+ (R05068, EC 1.1.1.86). Catalysed by ketol-acid reductoisomerase: ilvC.
Step 9: (R)-2,3-Dihydroxy-3-methylpentanoate => (S)-3-Methyl-2-oxopentanoic acid. (R)-2,3-Dihydroxy-3-methylpentanoate <=> (S)-3-Methyl-2-oxopentanoic acid + H2O (R05070, EC 4.2.1.9). Catalysed by dihydroxy-acid dehydratase: ilvD-2, ilvD.
Step 10: (S)-3-Methyl-2-oxopentanoic acid <=> L-Isoleucine. L-Isoleucine + 2-Oxoglutarate <=> (S)-3-Methyl-2-oxopentanoic acid + L-Glutamate (R02199, EC 2.6.1.42). Catalysed by branched-chain amino acid aminotransferase: ilvE.

Citrate cycle, first carbon oxidation, oxaloacetate => 2-oxoglutarate (module M00010, complete in this genome):
Step 1: Oxaloacetate + Acetyl-CoA => Citrate. Citrate + CoA <=> Acetyl-CoA + H2O + Oxaloacetate (R00351, EC 2.3.3.1). Catalysed by citrate synthase: gltA_1 (LPTSP3_g10280), gltA_2 (LPTSP3_g28820).
Step 2: Citrate => Isocitrate. Citrate <=> cis-Aconitate + H2O (R01325, EC 4.2.1.3). Catalysed by aconitate hydratase: acn (LPTSP3_g36390). Then: Isocitrate <=> cis-Aconitate + H2O (R01900, EC 4.2.1.3). Catalysed by aconitate hydratase: acn. Alternatively: Citrate <=> Isocitrate (R01324, EC 4.2.1.3). Catalysed by aconitate hydratase: acn.
Step 3: Isocitrate => 2-Oxoglutarate. Isocitrate + NADP+ <=> Oxalosuccinate + NADPH + H+ (R01899, EC 1.1.1.42). Catalysed by isocitrate dehydrogenase: icd (LPTSP3_g05660). Then: Oxalosuccinate <=> 2-Oxoglutarate + CO2 (R00268, EC 1.1.1.42). Catalysed by isocitrate dehydrogenase: icd. Alternatively: Isocitrate + NADP+ <=> 2-Oxoglutarate + CO2 + NADPH + H+ (R00267, EC 1.1.1.42). Catalysed by isocitrate dehydrogenase: icd.

Ornithine biosynthesis, glutamate => ornithine (module M00028, complete in this genome):
Step 1: L-Glutamate => N-Acetyl-L-glutamate. Acetyl-CoA + L-Glutamate <=> CoA + N-Acetyl-L-glutamate (R00259, EC 2.3.1.1). Catalysed by glutamate N-acetyltransferase / amino-acid N-acetyltransferase: argJ (LPTSP3_g33740).
Step 2: N-Acetyl-L-glutamate => N-Acetyl-L-glutamate 5-phosphate. ATP + N-Acetyl-L-glutamate <=> ADP + N-Acetyl-L-glutamate 5-phosphate (R02649, EC 2.7.2.8). Catalysed by acetylglutamate kinase: LPTSP3_g17200, argB (LPTSP3_g38310).
Step 3: N-Acetyl-L-glutamate 5-phosphate => N-Acetyl-L-glutamate 5-semialdehyde. N-Acetyl-L-glutamate 5-semialdehyde + Orthophosphate + NADP+ <=> N-Acetyl-L-glutamate 5-phosphate + NADPH + H+ (R03443, EC 1.2.1.38). Catalysed by N-acetyl-gamma-glutamyl-phosphate reductase: argC (LPTSP3_g14390).
Step 4: N-Acetyl-L-glutamate 5-semialdehyde => N-Acetylornithine. N-Acetylornithine + 2-Oxoglutarate <=> N-Acetyl-L-glutamate 5-semialdehyde + L-Glutamate (R02283, EC 2.6.1.11). Catalysed by acetylornithine/N-succinyldiaminopimelate aminotransferase: argD (LPTSP3_g23770).
Step 5: N-Acetylornithine => L-Ornithine. N-Acetylornithine + L-Glutamate <=> L-Ornithine + N-Acetyl-L-glutamate (R02282, EC 2.3.1.35). Catalysed by glutamate N-acetyltransferase / amino-acid N-acetyltransferase: argJ.

Isoleucine biosynthesis, pyruvate => 2-oxobutanoate (module M00535, complete in this genome):
Step 1: Pyruvate => (R)-2-Methylmalate. Acetyl-CoA + Pyruvate + H2O <=> (R)-2-Methylmalate + CoA (R07399, EC 2.3.3.21). Catalysed by (R)-citramalate synthase: leuA_2 (LPTSP3_g12310).
Step 2: (R)-2-Methylmalate => 2-Methylmaleate. (R)-2-Methylmalate <=> 2-Methylmaleate + H2O (R03896, EC 4.2.1.35). Catalysed by 3-isopropylmalate/(R)-2-methylmalate dehydratase large subunit: leuC_1 (LPTSP3_g16240), leuC_2 (LPTSP3_g18920); 3-isopropylmalate/(R)-2-methylmalate dehydratase small subunit: leuD_1 (LPTSP3_g16230), leuD_2 (LPTSP3_g18910).
Step 3: 2-Methylmaleate => D-erythro-3-Methylmalate. 2-Methylmaleate + H2O <=> D-erythro-3-Methylmalate (R03898, EC 4.2.1.35). Catalysed by 3-isopropylmalate/(R)-2-methylmalate dehydratase large subunit: leuC_1, leuC_2; 3-isopropylmalate/(R)-2-methylmalate dehydratase small subunit: leuD_1, leuD_2.
Step 4: D-erythro-3-Methylmalate => 2-Oxobutanoate. 2-Oxobutanoate + CO2 + NADH + H+ <=> D-erythro-3-Methylmalate + NAD+ (R00994, EC 1.1.1.85). Catalysed by 3-isopropylmalate dehydrogenase: leuB (LPTSP3_g23780).

Leucine biosynthesis, 2-oxoisovalerate => 2-oxoisocaproate (module M00432, complete in this genome):
Step 1: 3-Methyl-2-oxobutanoic acid + Acetyl-CoA => alpha-Isopropylmalate. alpha-Isopropylmalate + CoA <=> Acetyl-CoA + 3-Methyl-2-oxobutanoic acid + H2O (R01213, EC 2.3.3.13). Catalysed by 2-isopropylmalate synthase: leuA_1 (LPTSP3_g10480), leuA_3 (LPTSP3_g16650).
Step 2: alpha-Isopropylmalate => (2R,3S)-3-Isopropylmalate. alpha-Isopropylmalate <=> 2-Isopropylmaleate + H2O (R03968, EC 4.2.1.33). Catalysed by 3-isopropylmalate/(R)-2-methylmalate dehydratase large subunit: leuC_1, leuC_2; 3-isopropylmalate/(R)-2-methylmalate dehydratase small subunit: leuD_1, leuD_2. Then: (2R,3S)-3-Isopropylmalate <=> 2-Isopropylmaleate + H2O (R04001, EC 4.2.1.33). Catalysed by 3-isopropylmalate/(R)-2-methylmalate dehydratase large subunit: leuC_1, leuC_2; 3-isopropylmalate/(R)-2-methylmalate dehydratase small subunit: leuD_1, leuD_2.
Step 3: (2R,3S)-3-Isopropylmalate => 4-Methyl-2-oxopentanoate. (2R,3S)-3-Isopropylmalate + NAD+ <=> (2S)-2-Isopropyl-3-oxosuccinate + NADH + H+ (R04426, EC 1.1.1.85). Catalysed by 3-isopropylmalate dehydrogenase: leuB. Then: 4-Methyl-2-oxopentanoate + CO2 <=> (2S)-2-Isopropyl-3-oxosuccinate (R01652). Non-enzymatic.

Further reactions:
L-Aspartate => 4-Phospho-L-aspartate. ATP + L-Aspartate <=> ADP + 4-Phospho-L-aspartate (R00480, EC 2.7.2.4). Catalysed by aspartate kinase: lysC (LPTSP3_g01540).
4-Phospho-L-aspartate => L-Aspartate 4-semialdehyde. L-Aspartate 4-semialdehyde + Orthophosphate + NADP+ <=> 4-Phospho-L-aspartate + NADPH + H+ (R02291, EC 1.2.1.11). Catalysed by aspartate-semialdehyde dehydrogenase: asd (LPTSP3_g36580).
Links 2-Oxoglutarate + L-Phenylalanine and L-Glutamate + Phenylpyruvate. L-Phenylalanine + 2-Oxoglutarate <=> Phenylpyruvate + L-Glutamate (R00694, EC 2.6.1.1). Catalysed by aspartate aminotransferase: LPTSP3_g08710.
Links 2-Oxoglutarate + L-Tyrosine and L-Glutamate + 3-(4-Hydroxyphenyl)pyruvate. L-Tyrosine + 2-Oxoglutarate <=> 3-(4-Hydroxyphenyl)pyruvate + L-Glutamate (R00734, EC 2.6.1.1). Catalysed by aspartate aminotransferase: LPTSP3_g08710.
2-Oxoglutarate => Succinyl-CoA. 2-Oxoglutarate + CoA + NAD+ <=> Succinyl-CoA + CO2 + NADH + H+ (R08549, EC 1.2.1.105). Catalysed by 2-oxoglutarate dehydrogenase E1 component: sucA (LPTSP3_g10400); dihydrolipoyl dehydrogenase: lpd_1 (LPTSP3_g05410), lpd_2 (LPTSP3_g10410); 2-oxoglutarate dehydrogenase E2 component (dihydrolipoamide succinyltransferase): aceF_1 (LPTSP3_g10420).
2-Oxoadipate => Glutaryl-CoA. 2-Oxoadipate + CoA + NAD+ <=> Glutaryl-CoA + CO2 + NADH + H+ (R01933, EC 1.2.1.-). Catalysed by dihydrolipoyl dehydrogenase: lpd_1, lpd_2; 2-oxoglutarate dehydrogenase E2 component (dihydrolipoamide succinyltransferase): aceF_1.
2-Oxoadipate <=> L-2-Aminoadipate. L-2-Aminoadipate + 2-Oxoglutarate <=> 2-Oxoadipate + L-Glutamate (R01939, EC 2.6.1.39). Catalysed by 2-aminoadipate transaminase: LPTSP3_g10540.
Pyruvate => Acetyl-CoA. Pyruvate + CoA + NAD+ <=> Acetyl-CoA + CO2 + NADH + H+ (R00209, EC 1.2.1.104). Catalysed by pyruvate dehydrogenase E1 component subunit alpha: acoA (LPTSP3_g19670); pyruvate dehydrogenase E1 component subunit beta: acoB (LPTSP3_g19680); dihydrolipoyl dehydrogenase: lpd_1, lpd_2; pyruvate dehydrogenase E2 component (dihydrolipoyllysine-residue acetyltransferase): aceF_2 (LPTSP3_g19690).
3-Methyl-2-oxobutanoic acid => 2-Methylpropanoyl-CoA. 3-Methyl-2-oxobutanoic acid + CoA + NAD+ <=> 2-Methylpropanoyl-CoA + CO2 + NADH + H+ (R01210, EC 1.2.1.25). Catalysed by dihydrolipoyl dehydrogenase: lpd_1, lpd_2.
2-Oxobutanoate <=> (S)-2-Aminobutanoate. (S)-2-Aminobutanoate + 2-Oxoglutarate <=> 2-Oxobutanoate + L-Glutamate (R10991, EC 2.6.1.42). Catalysed by branched-chain amino acid aminotransferase: ilvE.
(S)-3-Methyl-2-oxopentanoic acid => (S)-2-Methylbutanoyl-CoA. (S)-3-Methyl-2-oxopentanoic acid + CoA + NAD+ <=> (S)-2-Methylbutanoyl-CoA + CO2 + NADH + H+ (R03171, EC 1.2.1.25). Catalysed by dihydrolipoyl dehydrogenase: lpd_1, lpd_2.
Oxaloacetate <=> L-Aspartate. L-Aspartate + 2-Oxoglutarate <=> Oxaloacetate + L-Glutamate (R00355, EC 2.6.1.1). Catalysed by aspartate aminotransferase: LPTSP3_g08710.
alpha-Isopropylmalate => (2R,3S)-3-Isopropylmalate. (2R,3S)-3-Isopropylmalate <=> alpha-Isopropylmalate (R10170, EC 4.2.1.33). Catalysed by 3-isopropylmalate/(R)-2-methylmalate dehydratase large subunit: leuC_1, leuC_2; 3-isopropylmalate/(R)-2-methylmalate dehydratase small subunit: leuD_1, leuD_2.
(2R,3S)-3-Isopropylmalate => 4-Methyl-2-oxopentanoate. (2R,3S)-3-Isopropylmalate + NAD+ <=> 4-Methyl-2-oxopentanoate + CO2 + NADH + H+ (R10052, EC 1.1.1.85). Catalysed by 3-isopropylmalate dehydrogenase: leuB.
4-Methyl-2-oxopentanoate <=> L-Leucine. L-Leucine + 2-Oxoglutarate <=> 4-Methyl-2-oxopentanoate + L-Glutamate (R01090, EC 2.6.1.42). Catalysed by branched-chain amino acid aminotransferase: ilvE.
4-Methyl-2-oxopentanoate => 3-Methylbutanoyl-CoA. 4-Methyl-2-oxopentanoate + CoA + NAD+ <=> 3-Methylbutanoyl-CoA + CO2 + NADH + H+ (R01651, EC 1.2.1.25). Catalysed by dihydrolipoyl dehydrogenase: lpd_1, lpd_2.
L-Alanine <=> Pyruvate. L-Alanine + Glyoxylate <=> Pyruvate + Glycine (R00369, EC 2.6.1.-). Catalysed by 2-aminoadipate transaminase: LPTSP3_g10540.
2-(2'-Methylthio)ethylmalic acid <=> 3-(2'-Methylthio)ethylmalic acid (R08620, EC 4.2.1.170). Catalysed by 3-isopropylmalate/(R)-2-methylmalate dehydratase large subunit: leuC_1, leuC_2.
Links 2-Oxo-5-methylthiopentanoic acid and Homomethionine. 2-Oxo-5-methylthiopentanoic acid + L-Amino acid <=> Homomethionine + 2-Oxo acid (R08622, EC 2.6.1.-). Catalysed by branched-chain amino acid aminotransferase: ilvE.
2-(3'-Methylthio)propylmalic acid <=> 3-(3'-Methylthio)propylmalic acid (R08624, EC 4.2.1.170). Catalysed by 3-isopropylmalate/(R)-2-methylmalate dehydratase large subunit: leuC_1, leuC_2.
Links 2-Oxo-6-methylthiohexanoic acid and Dihomomethionine. 2-Oxo-6-methylthiohexanoic acid + L-Amino acid <=> Dihomomethionine + 2-Oxo acid (R08626, EC 2.6.1.-). Catalysed by branched-chain amino acid aminotransferase: ilvE.
2-(4'-Methylthio)butylmalic acid <=> 3-(4'-Methylthio)butylmalic acid (R08628, EC 4.2.1.170). Catalysed by 3-isopropylmalate/(R)-2-methylmalate dehydratase large subunit: leuC_1, leuC_2.
2-(5'-Methylthio)pentylmalic acid <=> 3-(5'-Methylthio)pentylmalic acid (R08634, EC 4.2.1.170). Catalysed by 3-isopropylmalate/(R)-2-methylmalate dehydratase large subunit: leuC_1, leuC_2.
2-(6'-Methylthio)hexylmalic acid <=> 3-(6'-Methylthio)hexylmalic acid (R08641, EC 4.2.1.170). Catalysed by 3-isopropylmalate/(R)-2-methylmalate dehydratase large subunit: leuC_1, leuC_2.
2-(7'-Methylthio)heptylmalic acid <=> 3-(7'-Methylthio)heptylmalic acid (R08645, EC 4.2.1.170). Catalysed by 3-isopropylmalate/(R)-2-methylmalate dehydratase large subunit: leuC_1, leuC_2.

Modules complete in this genome:
Valine/isoleucine biosynthesis, pyruvate => valine / 2-oxobutanoate => isoleucine (M00019)
Ornithine biosynthesis, glutamate => ornithine (M00028)
Citrate cycle, first carbon oxidation, oxaloacetate => 2-oxoglutarate (M00010)
Citrate cycle, second carbon oxidation, 2-oxoglutarate => oxaloacetate (M00011)
Isoleucine biosynthesis, pyruvate => 2-oxobutanoate (M00535)
Leucine biosynthesis, 2-oxoisovalerate => 2-oxoisocaproate (M00432)
Pyruvate oxidation, pyruvate => acetyl-CoA (M00307)
